lipid IVA biosynthesis (P. putida) in an organism or community that the file does not name
Subsystem of output_orthofinder_from_LF82 (PaulineGHG/aucomana), a genome-scale metabolic model of an organism or community that the file does not name. It holds 4 reactions and 4 genes.

reaction | equation | compartment | EC | gene rule | PMID
RXN-20787: UDP-3-O-[3-hydroxymyristoyl] glucosamine N-acyltransferase | a (3R)-3-hydroxydodecanoyl-[acp] + UDP-3-O-(3-hydroxydecanoyl)-α-D-glucosamine => UDP-2-N-[(3R)-3-hydroxydodecanoyl]-3-O-[(3R)-3-hydroxydecanoyl]-α-D-glucosamine + a soluble [acyl-carrier protein] + H+ | cytosol | - | EC042_0177 | -
RXN-20785: Lipid-A-disaccharide synthase | UDP-2-N-[(3R)-3-hydroxydodecanoyl]-3-O-[(3R)-3-hydroxydecanoyl]-α-D-glucosamine + lipid X (P. putida) => lipid A disaccharide (P. putida) + UDP + H+ | cytosol | - | EC042_0180 | -
RXN-20784: Tetraacyldisaccharide 4'-kinase | lipid A disaccharide (P. putida) + ATP => lipid IVA (P. putida) + ADP + H+ | cytosol | - | EC042_1005 | -
RXN-20786: UDP-2,3-diacylglucosamine hydrolase | UDP-2-N-[(3R)-3-hydroxydodecanoyl]-3-O-[(3R)-3-hydroxydecanoyl]-α-D-glucosamine + H2O => UMP + lipid X (P. putida) + 2 H+ | cytosol | - | EC042_0567 | -